Fatty acid biosynthesis in an organism or community that the file does not name
Subsystem of Mpul_smetana (saranicolesousa/S4WC), a genome-scale metabolic model of an organism or community that the file does not name. It holds 45 reactions and 6 genes.
The model file names no subsystems; reactions are grouped by the subsystem or pathway that their identifiers have in BiGG, VMH, KEGG or MetaCyc, so a group may be only a fragment of its pathway.

1. enoyl-CoA hydratase (4.2.1.-|2.3.1.-) (UF01996_M)
   (R)-3-hydroxy-decanoyl-[acp] + 2 H+ -> H2O + (2E)-decenoyl-[acp]  (mitochondrion)

2. enoyl-CoA hydratase (4.2.1.-|2.3.1.-) (UF01998_C)
   (R)-3-hydroxy-dodecanoyl-[acp] + 2 H+ -> H2O + (2E)-dodecenoyl-[acp]  (cytosol)

3. enoyl-CoA hydratase (4.2.1.-|2.3.1.-) (UF02001_C)
   (R)-3-hydroxy-palmitoyl-[acp] + 2 H+ -> H2O + (2E)-hexadecenoyl-[acp]  (cytosol)

4. enoyl-CoA hydratase (4.2.1.-|2.3.1.-) (UF02004_C)
   (R)-3-hydroxy-stearoyl-[acp] + 2 H+ -> H2O + (2E)-octadecenoyl-[acp]  (cytosol)

5. enoyl-CoA hydratase (4.2.1.-|2.3.1.-) (UF02004_M)
   (R)-3-hydroxy-stearoyl-[acp] + 2 H+ -> H2O + (2E)-octadecenoyl-[acp]  (mitochondrion)

6. enoyl-CoA hydratase (4.2.1.-|2.3.1.-) (UF02006_C)
   (R)-3-hydroxy-tetradecanoyl-[acp] + 4 H+ -> H2O + (2E)-tetradecenoyl-[acp]  (cytosol)

7. enoyl-CoA hydratase (4.2.1.-|2.3.1.-) (UF02006_M)
   (R)-3-hydroxy-tetradecanoyl-[acp] + 4 H+ -> H2O + (2E)-tetradecenoyl-[acp]  (mitochondrion)

8. acetyl-CoA:carbon-dioxide ligase (ADP-forming) (6.4.1.2) (UF02388_C), EC 6.3.4.14
   acetyl-CoA(4-) + ATP(4-) + hydrogencarbonate -> ADP(3-) + H+ + malonyl-CoA(5-) + phosphate  (cytosol)
   Genes: QBM89180.1

9. Malonyl-CoA:[acyl-carrier-protein] S-malonyltransferase (2.3.1.39|2.3.1.85|2.3.1.86|2.3.1.-) (UF01013_C)
   holo-[acp] + malonyl-CoA(5-) <-> coenzyme A(4-) + malonyl-[acp]  (cytosol)
   Genes: QBM90908.1

10. acetyl-CoA:[acyl-carrier-protein] S-acetyltransferase (2.3.1.38) (UF00993_C), EC 2.3.1.85, 2.3.1.86, 2.3.1.-
   acyl-carrier protein + coenzyme A(4-) <-> acyl-CoA + holo-[acp]  (cytosol)
   Genes: QBM90908.1

11. [acyl-carrier-protein] S-acetyltransferase (2.3.1.38) (UF00995_C), EC 2.3.1.85, 2.3.1.86, 2.3.1.-
   holo-[acp] + acetyl-CoA(4-) <-> acetyl-[acp] + coenzyme A(4-) + H+  (cytosol)
   Genes: QBM90908.1

12. fatty-acyl-CoA synthase (2.3.1.41|2.3.1.85|2.3.1.86|2.3.1.179|2.3.1.-) (UF01051_C)
   acetyl-[acp] + H+ + malonyl-[acp] -> holo-[acp] + acetoacetyl-[acp] + CO2  (cytosol)
   Genes: QBM87649.1 or QBM86190.1

13. [acyl-carrier-protein] S-acyltransferase (3.1.38|2.3.1.85|2.3.1.86|2.3.1.-) (UF00997_C), EC 2.3.1.38
   butyryl-[acp] + coenzyme A(4-) <-> holo-[acp] + butyryl-CoA(4-)  (cytosol)
   Genes: QBM90908.1

14. [acyl-carrier-protein] S-acyltransferase (2.3.1.38|2.3.1.39) (UF00999_C), EC 2.3.1.85, 2.3.1.86, 2.3.1.-
   decanoyl-[acp] + coenzyme A(4-) <-> holo-[acp] + decanoyl-CoA  (cytosol)
   Genes: QBM90908.1

15. [acyl-carrier-protein] S-acyltransferase (2.3.1.38|2.3.1.39) (UF01001_C), EC 2.3.1.85, 2.3.1.86, 2.3.1.-
   dodecanoyl-[acp] + coenzyme A(4-) <-> holo-[acp] + dodecanoyl-CoA  (cytosol)
   Genes: QBM90908.1

16. [acyl-carrier-protein] S-acyltransferase (2.3.1.38|2.3.1.39) (UF01003_C), EC 2.3.1.85, 2.3.1.86, 2.3.1.-
   palmitoyl-[acp] + coenzyme A(4-) <-> holo-[acp] + palmitoyl-CoA(4-)  (cytosol)
   Genes: QBM90908.1

17. [acyl-carrier-protein] S-acyltransferase (2.3.1.38|2.3.1.39) (UF01005_C), EC 2.3.1.85, 2.3.1.86, 2.3.1.-
   hexanoyl-[acp] + coenzyme A(4-) <-> holo-[acp] + hexanoyl-CoA(4-)  (cytosol)
   Genes: QBM90908.1

18. [acyl-carrier-protein] S-acyltransferase (2.3.1.38|2.3.1.39) (UF01007_C), EC 2.3.1.85, 2.3.1.86, 2.3.1.-
   octanoyl-[acp] + coenzyme A(4-) <-> holo-[acp] + octanoyl-CoA(4-)  (cytosol)
   Genes: QBM90908.1

19. [acyl-carrier-protein] S-acyltransferase (2.3.1.38|2.3.1.39) (UF01009_C), EC 2.3.1.85, 2.3.1.86, 2.3.1.-
   stearoyl-[acp] + coenzyme A(4-) <-> holo-[acp] + stearoyl-CoA(4-)  (cytosol)
   Genes: QBM90908.1

20. [acyl-carrier-protein] S-acyltransferase (2.3.1.38|2.3.1.39) (UF01011_C), EC 2.3.1.85, 2.3.1.86, 2.3.1.-
   tetradecanoyl-[acp] + coenzyme A(4-) <-> holo-[acp] + myristoyl-CoA(4-)  (cytosol)
   Genes: QBM90908.1

21. 3-oxoacyl-[acyl-carrier-protein] reductase (1.1.1.100) (UF00042_C)
   acetoacetyl-[acp] + NADPH(4-) -> (R)-3-hydroxy-butanoyl-[acp] + NADP(3-)  (cytosol)
   Genes: QBM89762.1 or QBM89899.1

22. Decanoyl-[acyl-carrier protein]:malonyl-[acyl-carrier-protein] C-acyltransferase (decarboxylating) (2.3.1.41) (UF01018_C), EC 2.3.1.85, 2.3.1.86, 2.3.1.179, 2.3.1.-
   decanoyl-[acp] + malonyl-[acp] -> 3-oxo-dodecanoyl-[acp] + holo-[acp] + CO2 + H+  (cytosol)
   Genes: QBM87649.1 or QBM86190.1

23. dodecanoyl-[acyl-carrier-protein]:malonyl-[acyl-carrier-protein] C-acyltransferase (decarboxylating) (2.3.1.41) (UF01020_C), EC 2.3.1.85, 2.3.1.86, 2.3.1.179, 2.3.1.-
   dodecanoyl-[acp] + malonyl-[acp] -> 3-oxo-tetradecanoyl-[acp] + holo-[acp] + CO2 + 3 H+  (cytosol)
   Genes: QBM87649.1 or QBM86190.1

24. butyryl-[acyl-carrier protein]:malonyl-[acyl-carrier-protein] C-acyltransferase (decarboxylating) (2.3.1.41) (UF01027_C), EC 2.3.1.85, 2.3.1.86, 2.3.1.179, 2.3.1.-
   butyryl-[acp] + malonyl-[acp] + H+ -> 3-oxo-hexanoyl-[acp] + holo-[acp] + CO2  (cytosol)
   Genes: QBM87649.1 or QBM86190.1

25. Tetradecanoyl-[acyl-carrier protein]:malonyl-[acyl-carrier-protein] C-acyltransferase (decarboxylating) (2.3.1.86) (UF01053_C), EC 2.3.1.41, 2.3.1.85, 2.3.1.179, 2.3.1.-
   tetradecanoyl-[acp] + malonyl-[acp] + H+ -> 3-oxo-hexadecanoyl-[acp] + holo-[acp] + CO2  (cytosol)
   Genes: QBM87649.1 or QBM86190.1

26. acetyl-CoA:carbon-dioxide ligase (ADP-forming) (6.4.1.2) (UF02388_M), EC 6.3.4.14
   acetyl-CoA(4-) + ATP(4-) + hydrogencarbonate -> ADP(3-) + H+ + malonyl-CoA(5-) + phosphate  (mitochondrion)
   Genes: QBM89180.1

27. Malonyl-CoA:[acyl-carrier-protein] S-malonyltransferase (2.3.1.39|2.3.1.85|2.3.1.86|2.3.1.-) (UF01013_M)
   holo-[acp] + malonyl-CoA(5-) <-> coenzyme A(4-) + malonyl-[acp]  (mitochondrion)
   Genes: QBM90908.1

28. [acyl-carrier-protein] S-acetyltransferase (2.3.1.38) (UF00995_M), EC 2.3.1.85, 2.3.1.86, 2.3.1.-
   holo-[acp] + acetyl-CoA(4-) <-> acetyl-[acp] + coenzyme A(4-) + H+  (mitochondrion)
   Genes: QBM90908.1

29. fatty-acyl-CoA synthase (2.3.1.41|2.3.1.85|2.3.1.86|2.3.1.179|2.3.1.-) (UF01051_M)
   acetyl-[acp] + H+ + malonyl-[acp] -> holo-[acp] + acetoacetyl-[acp] + CO2  (mitochondrion)
   Genes: QBM87649.1 or QBM86190.1

30. [acyl-carrier-protein] S-acyltransferase (3.1.38|2.3.1.85|2.3.1.86|2.3.1.-) (UF00997_M), EC 2.3.1.38
   butyryl-[acp] + coenzyme A(4-) <-> holo-[acp] + butyryl-CoA(4-)  (mitochondrion)
   Genes: QBM90908.1

31. [acyl-carrier-protein] S-acyltransferase (2.3.1.38|2.3.1.39) (UF00999_M), EC 2.3.1.85, 2.3.1.86, 2.3.1.-
   decanoyl-[acp] + coenzyme A(4-) <-> holo-[acp] + decanoyl-CoA  (mitochondrion)
   Genes: QBM90908.1

32. [acyl-carrier-protein] S-acyltransferase (2.3.1.38|2.3.1.39) (UF01001_M), EC 2.3.1.85, 2.3.1.86, 2.3.1.-
   dodecanoyl-[acp] + coenzyme A(4-) <-> holo-[acp] + dodecanoyl-CoA  (mitochondrion)
   Genes: QBM90908.1

33. [acyl-carrier-protein] S-acyltransferase (2.3.1.38|2.3.1.39) (UF01003_M), EC 2.3.1.85, 2.3.1.86, 2.3.1.-
   palmitoyl-[acp] + coenzyme A(4-) <-> holo-[acp] + palmitoyl-CoA(4-)  (mitochondrion)
   Genes: QBM90908.1

34. [acyl-carrier-protein] S-acyltransferase (2.3.1.38|2.3.1.39) (UF01005_M), EC 2.3.1.85, 2.3.1.86, 2.3.1.-
   hexanoyl-[acp] + coenzyme A(4-) <-> holo-[acp] + hexanoyl-CoA(4-)  (mitochondrion)
   Genes: QBM90908.1

35. [acyl-carrier-protein] S-acyltransferase (2.3.1.38|2.3.1.39) (UF01007_M), EC 2.3.1.85, 2.3.1.86, 2.3.1.-
   octanoyl-[acp] + coenzyme A(4-) <-> holo-[acp] + octanoyl-CoA(4-)  (mitochondrion)
   Genes: QBM90908.1

36. [acyl-carrier-protein] S-acyltransferase (2.3.1.38|2.3.1.39) (UF01009_M), EC 2.3.1.85, 2.3.1.86, 2.3.1.-
   stearoyl-[acp] + coenzyme A(4-) <-> holo-[acp] + stearoyl-CoA(4-)  (mitochondrion)
   Genes: QBM90908.1

37. [acyl-carrier-protein] S-acyltransferase (2.3.1.38|2.3.1.39) (UF01011_M), EC 2.3.1.85, 2.3.1.86, 2.3.1.-
   tetradecanoyl-[acp] + coenzyme A(4-) <-> holo-[acp] + myristoyl-CoA(4-)  (mitochondrion)
   Genes: QBM90908.1

38. 3-oxoacyl-[acyl-carrier-protein] reductase (1.1.1.100) (UF00042_M)
   acetoacetyl-[acp] + NADPH(4-) -> (R)-3-hydroxy-butanoyl-[acp] + NADP(3-)  (mitochondrion)
   Genes: QBM89762.1 or QBM89899.1

39. dodecanoyl-[acyl-carrier-protein]:malonyl-[acyl-carrier-protein] C-acyltransferase (decarboxylating) (2.3.1.41) (UF01020_M), EC 2.3.1.85, 2.3.1.86, 2.3.1.179, 2.3.1.-
   dodecanoyl-[acp] + malonyl-[acp] -> 3-oxo-tetradecanoyl-[acp] + holo-[acp] + CO2 + 3 H+  (mitochondrion)
   Genes: QBM87649.1 or QBM86190.1

40. butyryl-[acyl-carrier protein]:malonyl-[acyl-carrier-protein] C-acyltransferase (decarboxylating) (2.3.1.41) (UF01027_M), EC 2.3.1.85, 2.3.1.86, 2.3.1.179, 2.3.1.-
   butyryl-[acp] + malonyl-[acp] + H+ -> 3-oxo-hexanoyl-[acp] + holo-[acp] + CO2  (mitochondrion)
   Genes: QBM87649.1 or QBM86190.1

41. Decanoyl-[acyl-carrier protein]:malonyl-[acyl-carrier-protein] C-acyltransferase (decarboxylating) (2.3.1.41) (UF01018_M), EC 2.3.1.85, 2.3.1.86, 2.3.1.179, 2.3.1.-
   decanoyl-[acp] + malonyl-[acp] -> 3-oxo-dodecanoyl-[acp] + holo-[acp] + CO2 + H+  (mitochondrion)
   Genes: QBM87649.1 or QBM86190.1

42. Tetradecanoyl-[acyl-carrier protein]:malonyl-[acyl-carrier-protein] C-acyltransferase (decarboxylating) (2.3.1.86)_0_0_1_0_0_0_0_1_0_0_0_0_1_0_0_0_0_1_0_0_0_0_1_0_0 (UF01053_M), EC 2.3.1.41, 2.3.1.85, 2.3.1.179, 2.3.1.-
   tetradecanoyl-[acp] + malonyl-[acp] + H+ -> 3-oxo-hexadecanoyl-[acp] + holo-[acp] + CO2  (mitochondrion)
   Genes: QBM87649.1 or QBM86190.1

43. enoyl-CoA hydratase (4.2.1.-|2.3.1.-) (UF01998_M)
   (R)-3-hydroxy-dodecanoyl-[acp] + 2 H+ -> H2O + (2E)-dodecenoyl-[acp]  (mitochondrion)

44. enoyl-CoA hydratase (4.2.1.-|2.3.1.-)_0_0_1_0_0_0_0_1_0_0_0_0_1_0_0_0_0_1_0_0_0_0_1_0_0 (UF02001_M)
   (R)-3-hydroxy-palmitoyl-[acp] + 2 H+ -> (2E)-hexadecenoyl-[acp] + H2O  (mitochondrion)

45. enoyl-CoA hydratase (4.2.1.-|2.3.1.-)_0_0_0_0_1_0_0_0_0_1_0_0_0_0_1_0_0_0_0_1_0_0_0_0_1 (UF01996_C)
   (R)-3-hydroxy-decanoyl-[acp] + 2 H+ -> (2E)-decenoyl-[acp] + H2O  (cytosol)

Genes: QBM89762.1, QBM89899.1, QBM90908.1, QBM87649.1, QBM86190.1, QBM89180.1